KBase model GCF_001705565.1: Citrate cycle (TCA cycle)
Organism: Xanthomonas fragariae
12 reactions and 12 genes.
The model file names no subsystems; reactions are grouped by the subsystem or pathway that their identifiers have in BiGG, VMH, KEGG or MetaCyc, so a group may be only a fragment of its pathway.

reaction | equation | compartment | EC | gene rule | PMID
(S)-malate:NAD+ oxidoreductase | NAD + L-Malate <-> NADH + Oxaloacetate + H+ | cytosol | 1.1.1.299, 1.1.1.37 | BER92_RS02190 | -
acetyl-CoA:oxaloacetate C-acetyltransferase (thioester-hydrolysing) | H2O + Acetyl-CoA + Oxaloacetate -> CoA + H+ + Citrate | cytosol | 2.3.3.1, 2.3.3.16, 2.3.3.3 | BER92_RS03620 | -
citrate hydro-lyase (cis-aconitate-forming) | Citrate <-> H2O + cis-Aconitate | cytosol | 4.2.1.3, 4.2.1.4 | BER92_RS09450 or BER92_RS09435 | -
isocitrate hydro-lyase (cis-aconitate-forming) | Isocitrate <-> H2O + cis-Aconitate | cytosol | 4.2.1.3 | BER92_RS09450 or BER92_RS09435 | -
Succinate:CoA ligase (ADP-forming) | ATP + CoA + Succinate <-> ADP + Phosphate + Succinyl-CoA | cytosol | 6.2.1.5 | BER92_RS03935 and BER92_RS03940 | -
succinyl-CoA:enzyme N6-(dihydrolipoyl)lysine S-succinyltransferase | Succinyl-CoA + Dihydrolipoamide <-> CoA + S-Succinyldihydrolipoamide | cytosol | 2.3.1.61 | BER92_RS08040 | -
3-Carboxy-1-hydroxypropyl-ThPP:lipoamde | Lipoamide + 3-Carboxy-1-hydroxypropyl-ThPP <-> TPP + S-Succinyldihydrolipoamide | cytosol | 1.2.4.2 | BER92_RS08045 | -
2-Oxoglutarate:Thiamin diphosphate 2-oxidoreductase(decarboxylating | 2-Oxoglutarate + TPP + H+ -> CO2 + 3-Carboxy-1-hydroxypropyl-ThPP | cytosol | 1.2.4.2 | BER92_RS08045 | -
Isocitrate:NAD+ oxidoreductase (decarboxylating) | NAD + Isocitrate -> NADH + CO2 + 2-Oxoglutarate | cytosol | 1.1.1.286, 1.1.1.41 | BER92_RS15280 | -
(S)-malate hydro-lyase (fumarate-forming) | L-Malate <-> H2O + Fumarate | cytosol | 4.2.1.2 | BER92_RS06630 or BER92_RS08065 | -
Isocitrate:NADP+ oxidoreductase (decarboxylating) | NADP + Isocitrate <-> NADPH + H+ + Oxalosuccinate | cytosol | 1.1.1.42 | BER92_RS00255 | -
oxalosuccinate carboxy-lyase (2-oxoglutarate-forming) | H+ + Oxalosuccinate -> CO2 + 2-Oxoglutarate | cytosol | 1.1.1.42, 4.1.1.- | BER92_RS00255 | -